16bestgem Ectocarpus sp6 SP: 3-hydroxypropanoate/4-hydroxybutanate cycle
Organism: Ectocarpus
7 reactions and 56 genes.

- 2 acetyl-CoA <=> acetoacetyl-CoA + coenzyme A in the cytosol. Acetyl-CoA:acetyl-CoA C-acetyltransferase, encoded by (Ecto_sp6_S_contig8_17181_1) or (Ecto_sp6_S_contig101_808_1) or (Ecto_sp6_S_contig43_12239_1) or (Ecto_sp6_S_contig28_8347_1) or (Ecto_sp6_S_contig13_2729_1) or (Ecto_sp6_S_contig3_8896_1) or (Ecto_sp6_S_contig58_14411_1) or (Ecto_sp6_S_contig76_16696_1).
- (S)-3-hydroxybutanoyl-CoA + NAD+ <=> acetoacetyl-CoA + NADH + H+ in the cytosol. 3-hydroxyacyl-CoA dehydrogenase, encoded by (Ecto_sp6_S_contig63_15159_1) or (Ecto_sp6_S_contig8_17181_1) or (Ecto_sp6_S_contig101_808_1) or (Ecto_sp6_S_contig142_3719_1 and Ecto_sp6_S_contig8_17245_1) or (Ecto_sp6_S_contig1_299_1) or (Ecto_sp6_S_contig17_4811_1 and Ecto_sp6_S_contig119_1905_1) or (Ecto_sp6_S_contig39_11111_1) or (Ecto_sp6_S_contig45_12471_1) or (Ecto_sp6_S_contig1_229_1) or (Ecto_sp6_S_contig8_17245_1) or (Ecto_sp6_S_contig3_8896_1).
- (R)-methylmalonyl-CoA <=> succinyl-CoA in the cytosol. (R)-2-Methyl-3-oxopropanoyl-CoA CoA-carbonylmutase, encoded by (Ecto_sp6_S_contig118_1860_1) or (Ecto_sp6_S_contig28_8488_1) or (Ecto_sp6_S_contig45_12442_1) or (Ecto_sp6_S_contig33_10018_1 and Ecto_sp6_S_contig33_10017_1) or (Ecto_sp6_S_contig9_18266_1) or (Ecto_sp6_S_contig296_8737_1 and Ecto_sp6_S_contig63_15227_1) or (Ecto_sp6_S_contig57_14256_1) or (Ecto_sp6_S_contig4_11562_1) or (Ecto_sp6_S_contig43_12196_1).
- ATP + propanoyl-CoA + hydrogencarbonate <=> H+ + (S)-methylmalonyl-CoA + phosphate + ADP in the cytosol. Propanoyl-CoA:carbon-dioxide ligase (ADP-forming), encoded by (Ecto_sp6_S_contig84_17598_1) or (Ecto_sp6_S_contig41_11987_1 and Ecto_sp6_S_contig41_11986_1) or (Ecto_sp6_S_contig138_3360_1) or (Ecto_sp6_S_contig41_11986_1) or (Ecto_sp6_S_contig266_8085_1 and Ecto_sp6_S_contig22_6825_1) or (Ecto_sp6_S_contig49_12975_1) or (Ecto_sp6_S_contig28_8396_1) or (Ecto_sp6_S_contig41_11987_1) or (Ecto_sp6_S_contig106_1054_1) or (Ecto_sp6_S_contig78_16838_1 and Ecto_sp6_S_contig138_3360_1) or (Ecto_sp6_S_contig173_5028_1).
- hydrogencarbonate + H+ <=> CO2 + H2O in the cytosol. Carbonic acid hydro-lyase, encoded by (Ecto_sp6_S_contig5_13124_1) or (Ecto_sp6_S_contig11_1319_1) or (Ecto_sp6_S_contig47_12732_1) or (Ecto_sp6_S_contig33_9982_1) or (Ecto_sp6_S_contig25_7697_1) or (Ecto_sp6_S_contig96_18633_1) or (Ecto_sp6_S_contig47_12732_1 and Ecto_sp6_S_contig33_9982_1).
- hydrogencarbonate + a [biotin carboxyl-carrier-protein dimer]-N6-biotinyl-L-lysine + ATP => phosphate + a [carboxyl-carrier protein dimer]-N6-carboxybiotinyl-L-lysine + ADP + H+ in the cytosol. biotin carboxylase, encoded by (Ecto_sp6_S_contig112_1553_1) or (Ecto_sp6_S_contig75_16590_1) or (Ecto_sp6_S_contig8_17048_1) or (Ecto_sp6_S_contig78_16838_1) or (Ecto_sp6_S_contig17_4935_1) or (Ecto_sp6_S_contig8_17048_1 and Ecto_sp6_S_contig8_17049_1) or (Ecto_sp6_S_contig17_4934_1) or (Ecto_sp6_S_contig17_4935_1 and Ecto_sp6_S_contig17_4934_1 and Ecto_sp6_S_contig8_17048_1 and Ecto_sp6_S_contig8_17049_1) or (Ecto_sp6_S_contig138_3360_1) or (Ecto_sp6_S_contig5_13131_1 and Ecto_sp6_S_contig299_8751_1) or (Ecto_sp6_S_contig9_18073_1) or (Ecto_sp6_S_contig8_17049_1).
- acetyl-CoA + a [carboxyl-carrier protein dimer]-N6-carboxybiotinyl-L-lysine => malonyl-CoA + a [biotin carboxyl-carrier-protein dimer]-N6-biotinyl-L-lysine in the cytosol. RXN0-5055, encoded by (Ecto_sp6_S_contig75_16590_1) or (Ecto_sp6_S_contig112_1553_1) or (Ecto_sp6_S_contig202_6362_1) or (Ecto_sp6_S_contig84_17598_1) or (Ecto_sp6_S_contig8_17048_1 and Ecto_sp6_S_contig8_17049_1) or (Ecto_sp6_S_contig17_4935_1) or (Ecto_sp6_S_contig41_11986_1) or (Ecto_sp6_S_contig49_12975_1) or (Ecto_sp6_S_contig41_11987_1 and Ecto_sp6_S_contig41_11986_1) or (Ecto_sp6_S_contig17_4935_1 and Ecto_sp6_S_contig17_4934_1 and Ecto_sp6_S_contig8_17048_1 and Ecto_sp6_S_contig8_17049_1) or (Ecto_sp6_S_contig8_17048_1) or (Ecto_sp6_S_contig17_4934_1) or (Ecto_sp6_S_contig8_17049_1) or (Ecto_sp6_S_contig41_11987_1) or (Ecto_sp6_S_contig28_8396_1) or (Ecto_sp6_S_contig173_5028_1) or (Ecto_sp6_S_contig106_1054_1) or (Ecto_sp6_S_contig266_8085_1 and Ecto_sp6_S_contig22_6825_1) or (Ecto_sp6_S_contig177_5090_1).